# Cardiolipin Biosynthesis CL(i-12:0/a-25:0/a-21:0/i-18:0) (SMP0050821, PW051729)

Organism: Homo sapiens
Category: Disease

## Description
Cardiolipin (CL) is an important component of the inner mitochondrial membrane where it constitutes about 20% of the total lipid composition. It is essential for the optimal function of numerous enzymes that are involved in mitochondrial energy metabolism. (Wikipedia) Cardiolipin biosynthesis occurs mainly in the mitochondria, but there also exists an alternative synthesis route for CDP-diacylglycerol that takes place in the endoplasmic reticulum. This second route may supplement this pathway. All membrane-localized enzymes are coloured dark green in the image. First, dihydroxyacetone phosphate (or glycerone phosphate) from glycolysis is used by the cytosolic enzyme glycerol-3-phosphate dehydrogenase [NAD(+)] to synthesize sn-glycerol 3-phosphate. Second, the mitochondrial outer membrane enzyme glycerol-3-phosphate acyltransferase esterifies an acyl-group to the sn-1 position of sn-glycerol 3-phosphate to form 1-acyl-sn-glycerol 3-phosphate (lysophosphatidic acid or LPA). Third, the enzyme 1-acyl-sn-glycerol-3-phosphate acyltransferase converts LPA into phosphatidic acid (PA or 1,2-diacyl-sn-glycerol 3-phosphate) by esterifying an acyl-group to the sn-2 position of the glycerol backbone. PA is then transferred to the inner mitochondrial membrane to continue cardiolipin synthesis. Fourth, magnesium-dependent phosphatidate cytidylyltransferase catalyzes the conversion of PA into CDP-diacylglycerol. Fifth, CDP-diacylglycerol--glycerol-3-phosphate 3-phosphatidyltransferase synthesizes phosphatidylglycerophosphate (PGP). Sixth, phosphatidylglycerophosphatase and protein-tyrosine phosphatase dephosphorylates PGP to form phosphatidylglycerol (PG). Last, cardiolipin synthase catalyzes the synthesis of cardiolipin by transferring a phosphatidyl group from a second CDP-diacylglycerol to PG. It requires a divalent metal cation cofactor. Newly synthesized cardiolipins undergo remodeling, a process carried out by the enzyme tafazzin. A mutated tafazzin gene disrupts this post-synthetic remodeling and causes Barth syndrome (BTHS), an X-linked human disease (PMID: 16973164). BTHS patients seem to lack acyl specificity and consequently, many potential cardiolipin species can exist (PMID: 16226238).

## Steps
1. NADH + Dihydroxyacetone phosphate + Hydrogen Ion => NAD + Glycerol 3-phosphate; catalysed by Glycerol-3-phosphate dehydrogenase [NAD(+)], cytoplasmic (GPD1)
2. Isododecanoyl-CoA + Glycerol 3-phosphate => Coenzyme A + LPA(i-12:0/0:0); catalysed by Glycerol-3-phosphate acyltransferase 1, mitochondrial (GPAM)
3. LPA(i-12:0/0:0) + Anteisopentacosanoyl-CoA => Coenzyme A + PA(i-12:0/a-25:0); catalysed by 1-acyl-sn-glycerol-3-phosphate acyltransferase epsilon (AGPAT5)
4. PA(i-12:0/a-25:0) + Cytidine triphosphate => CDP-DG(i-12:0/a-25:0) + Pyrophosphate; catalysed by Phosphatidate cytidylyltransferase 2 (CDS2); EC 2.7.7.41
5. CDP-DG(i-12:0/a-25:0) + Glycerol 3-phosphate => Cytidine monophosphate + PGP(i-12:0/a-25:0); catalysed by CDP-diacylglycerol--glycerol-3-phosphate 3-phosphatidyltransferase, mitochondrial (PGS1); EC 2.7.8.5
6. Water + PGP(i-12:0/a-25:0) => PG(i-12:0/a-25:0) + Phosphate; catalysed by Phosphatidylglycerophosphatase and protein-tyrosine phosphatase 1 (PTPMT1)
7. PG(i-12:0/a-25:0) + CDP-DG(a-21:0/i-18:0) => Cytidine monophosphate + CL(i-12:0/a-25:0/a-21:0/i-18:0); catalysed by Cardiolipin synthase (CRLS1)

## Linked pathways
Glycolysis via Dihydroxyacetone phosphate

## Proteins
Phosphatidate cytidylyltransferase 2 (CDS2, O95674); Cardiolipin synthase (CRLS1, Q9UJA2); CDP-diacylglycerol--glycerol-3-phosphate 3-phosphatidyltransferase, mitochondrial (PGS1, Q32NB8); Glycerol-3-phosphate acyltransferase 1, mitochondrial (GPAM, Q9HCL2); Glycerol-3-phosphate dehydrogenase [NAD(+)], cytoplasmic (GPD1, P21695); Phosphatidylglycerophosphatase and protein-tyrosine phosphatase 1 (PTPMT1, Q8WUK0); 1-acyl-sn-glycerol-3-phosphate acyltransferase epsilon (AGPAT5, Q9NUQ2)

## Metabolites
Anteisopentacosanoyl-CoA; CDP-DG(a-21:0/i-18:0); CDP-DG(i-12:0/a-25:0); CL(i-12:0/a-25:0/a-21:0/i-18:0); Coenzyme A; Cytidine monophosphate; Cytidine triphosphate; Dihydroxyacetone phosphate; Glycerol 3-phosphate; Hydrogen Ion; Isododecanoyl-CoA; LPA(i-12:0/0:0); NAD; NADH; PA(i-12:0/a-25:0); PG(i-12:0/a-25:0); PGP(i-12:0/a-25:0); Phosphate; Pyrophosphate; Water

## References
PMID 16678169, PMID 21173190, PMID 22409430, PMID 18238778, PMID 16460752, PMID 24549054, PMID 7772607, PMID 14702039, PMID 17974005